Cardiolipin Biosynthesis CL(8:0/8:0/14:0/18:2(9Z,11Z)) (SMP0345570)

Organism: Mus musculus
Category: Metabolite Pathway / Metabolic

Summary
Cardiolipin (CL) is an important component of the inner mitochondrial membrane where it constitutes about 20% of the total lipid composition. It is essential for the optimal function of numerous enzymes that are involved in mitochondrial energy metabolism (Wikipedia). Cardiolipin biosynthesis occurs mainly in the mitochondria, but there also exists an alternative synthesis route for CDP-diacylglycerol that takes place in the endoplasmic reticulum. This second route may supplement this pathway. All membrane-localized enzymes are coloured dark green in the image. First, dihydroxyacetone phosphate (or glycerone phosphate) from glycolysis is used by the cytosolic enzyme glycerol-3-phosphate dehydrogenase [NAD(+)] to synthesize sn-glycerol 3-phosphate. Second, the mitochondrial outer membrane enzyme glycerol-3-phosphate acyltransferase esterifies an acyl-group to the sn-1 position of sn-glycerol 3-phosphate to form 1-acyl-sn-glycerol 3-phosphate (lysophosphatidic acid or LPA). Third, the enzyme 1-acyl-sn-glycerol-3-phosphate acyltransferase converts LPA into phosphatidic acid (PA or 1,2-diacyl-sn-glycerol 3-phosphate) by esterifying an acyl-group to the sn-2 position of the glycerol backbone. PA is then transferred to the inner mitochondrial membrane to continue cardiolipin synthesis. Fourth, magnesium-dependent phosphatidate cytidylyltransferase catalyzes the conversion of PA into CDP-diacylglycerol. Fifth, CDP-diacylglycerol--glycerol-3-phosphate 3-phosphatidyltransferase synthesizes phosphatidylglycerophosphate (PGP). Sixth, phosphatidylglycerophosphatase and protein-tyrosine phosphatase dephosphorylates PGP to form phosphatidylglycerol (PG). Last, cardiolipin synthase catalyzes the synthesis of cardiolipin by transferring a phosphatidyl group from a second CDP-diacylglycerol to PG. It requires a divalent metal cation cofactor.

References
PMID 3027100, PMID 3755721, PMID 3015943, PMID 1721057, PMID 16682971, PMID 16141072